A KEGG organism pathway
Organism: Bifidobacterium longum subsp. longum F8 (Prokaryotes > Bacteria > Actinomycetota > Bifidobacterium)
Derived from the reference map by orthology, which does not show that the pathway is active here.

[Genes]
- BIL_02600: UDP-N-acetylmuramyl pentapeptide phosphotransferase/UDP-N-acetylglucosamine-1-phosphate transferase [K02851; EC 2.7.8.33, 2.7.8.35]

Name of this pathway: Exopolysaccharide biosynthesis - Bifidobacterium longum subsp. longum F8
KEGG pathway blg00543
Class: Metabolism > Glycan biosynthesis and metabolism
